Amino sugar and nucleotide sugar metabolism in Mageeibacillus indolicus UPII9-5
Subsystem of KBase model GCF_000025225.2, a genome-scale metabolic model of Mageeibacillus indolicus UPII9-5. It holds 12 reactions and 12 genes.
The model file names no subsystems; reactions are grouped by the subsystem or pathway that their identifiers have in BiGG, VMH, KEGG or MetaCyc, so a group may be only a fragment of its pathway.

reaction | equation | compartment | EC | gene rule | PMID
N-Acetylneuraminate pyruvate-lyase (N-acetyl-D-mannosamine-forming) | Neu5Ac <-> Pyruvate + N-Acetyl-D-mannosamine | cytosol | 2.7.1.59, 4.1.3.3, 4.2.1.66 | HMPREF0868_RS05765 | -
N-acetyl-D-glucosamine 2-epimerase | N-Acetyl-D-glucosamine <-> N-Acetyl-D-mannosamine | cytosol | 2.7.1.59, 5.1.3.8 | HMPREF0868_RS05740 | -
N-Acetyl-D-glucosamine-6-phosphate amidohydrolase | H2O + N-Acetyl-D-glucosamine 6-phosphate <-> Acetate + D-Glucosamine phosphate | cytosol | 3.5.1.25 | HMPREF0868_RS05770 | -
D-glucosamine-6-phosphate aminohydrolase (ketol isomerizing) | H2O + D-Glucosamine phosphate <-> NH3 + D-fructose-6-phosphate | cytosol | 3.5.99.6 | HMPREF0868_RS05460 | -
D-Glucosamine 1-phosphate 1,6-phosphomutase | D-Glucosamine1-phosphate <-> D-Glucosamine phosphate | cytosol | 5.4.2.10 | HMPREF0868_RS01320 | -
UDP-N-acetylmuramate:NADP+ oxidoreductase | NADP + UDP-MurNAc <-> NADPH + H+ + UDP-N-acetylglucosamine enolpyruvate | cytosol | 1.1.1.158, 1.3.1.98 | HMPREF0868_RS07155 and HMPREF0868_RS02195 | -
Phosphoenolpyruvate:UDP-N-acetyl-D-glucosamine 1-carboxyvinyl-transferase | UDP-N-acetylglucosamine + Phosphoenolpyruvate <-> Phosphate + UDP-N-acetylglucosamine enolpyruvate | cytosol | 2.5.1.7 | HMPREF0868_RS02115 | -
Acetyl-CoA:D-glucosamine-1-phosphate N-acetyltransferase | Acetyl-CoA + D-Glucosamine1-phosphate -> CoA + H+ + N-Acetyl-D-glucosamine1-phosphate | cytosol | 2.3.1.157 | HMPREF0868_RS00585 and HMPREF0868_RS06150 | -
UTP:N-acetyl-alpha-D-glucosamine-1-phosphate uridylyltransferase | UTP + N-Acetyl-D-glucosamine1-phosphate <-> PPi + UDP-N-acetylglucosamine | cytosol | 2.7.7.23 | HMPREF0868_RS00585 and HMPREF0868_RS06150 | -
UDP-N-acetyl-D-glucosamine 2-epimerase | H2O + UDP-N-acetylglucosamine -> UDP + N-Acetyl-D-mannosamine | cytosol | 3.2.1.183, 5.1.3.14 | HMPREF0868_RS00625 | -
UDP-N-acetyl-D-glucosamine 4-epimerase | UDP-N-acetylglucosamine <-> UDP-N-acetyl-D-galactosamine | cytosol | 5.1.3.2, 5.1.3.7 | HMPREF0868_RS01100 | -
UDP-N-acetyl-D-glucosamine 2-epimerase | UDP-N-acetylglucosamine <-> UDP-N-acetyl-D-mannosamine | cytosol | 5.1.3.14 | HMPREF0868_RS00625 | -